O_splanchnicus (behzadk/ParaGEM): Butanoate metabolism
Organism: an organism or community that the file does not name
4 reactions and 3 genes.
The model file names no subsystems; reactions are grouped by the subsystem or pathway that their identifiers have in BiGG, VMH, KEGG or MetaCyc, so a group may be only a fragment of its pathway.

1. 4-hydroxybutanoyl-CoA dehydratase (4HBCOAH)
   4-Hydroxybutanoyl-CoA → H2O + Vinylacetyl-CoA  (cytosol)
   Genes: ADY33066_1

2. Butyrate kinase (BUTKr), EC 2.7.2.7
   ATP + Butyrate (n-C4:0) → ADP + Butanoyl phosphate  (cytosol)
   Genes: ADY31769_1

3. Phosphate butyryltransferase (PBUTT), EC 2.3.1.19
   Butanoyl-CoA + Phosphate ⇌ CoA + Butanoyl phosphate  (cytosol)
   Genes: ADY31723_1

4. HCO3 equilibration reaction (HCO3E), EC 4.2.1.1
   CO2 + H2O ⇌ H+ + Bicarbonate  (cytosol)
   Genes: none (spontaneous)